Parabacteroides sp. D13 (cgj-tang/MAMBO_MCMC_run): Biotin metabolism
Organism: Parabacteroides sp. D13
11 reactions and 7 genes.
The model file names no subsystems; reactions are grouped by the subsystem or pathway that their identifiers have in BiGG, VMH, KEGG or MetaCyc, so a group may be only a fragment of its pathway.

1. biotin-[acetyl-CoA-carboxylase] ligase, irreversible (BACCLi), EC 6.2.1.11, 6.3.4.9, 6.3.4.10, 6.3.4.11, 6.3.4.15
   Biotinyl-5'-AMP + Diphosphate => ATP + Biotin + H+  (cytosol)
   Genes: 0000000.0.peg.3520

2. biotin-carboxyl-carrier-protein:carbon-dioxide ligase (ADP-forming) (BTNCLi)
   Holocarboxylase (biotin covalent bound to Lys residue of apoC) + ATP + Bicarbonate => ADP + Carboxybiotin-carboxyl-carrier protein + H+ + phosphate  (cytosol)
   Genes: (0000000.0.peg.250 and 0000000.0.peg.251 and 0000000.0.peg.3520) or (0000000.0.peg.3520 and 0000000.0.peg.4058 and 0000000.0.peg.4059)

3. Malonyl-CoA condensation catalyzed by FabH (MALCOACD)
   H+ + Malonyl-[acyl-carrier protein] + Malonyl-CoA methyl ester => 3-ketoglutaryl-ACP methyl ester + CO2 + CoA  (cytosol)
   Genes: 563193.3.peg.3260

4. 3-ketoacyl-ACP-reductase (FabG) (3OAACPR1)
   3-ketoglutaryl-ACP methyl ester + H+ + NADPH => 3-hydroxyglutaryl-ACP methyl ester + NADP+  (cytosol)
   Genes: 563193.3.peg.3260

5. 3-hydroxyacyl-ACP-dehydratase (FabZ) (3HACPR1)
   3-hydroxyglutaryl-ACP methyl ester => Enoylglutaryl-ACP methyl ester + H2O  (cytosol)
   Genes: 563193.3.peg.3260

6. Enoyl-ACP-reductase (FabI) (EACPR1)
   Enoylglutaryl-ACP methyl ester + H+ + NADPH => Glutaryl-ACP methyl ester + NADP+  (cytosol)
   Genes: 563193.3.peg.3260

7. Glutaryl-ACP condensation catalyzed by FabB or FabF (GACPCD)
   Glutaryl-ACP methyl ester + H+ + Malonyl-[acyl-carrier protein] => 3-ketopimeloyl-ACP methyl ester + acyl carrier protein + CO2  (cytosol)
   Genes: 563193.3.peg.3260

8. 3-ketoacyl-ACP-reductase (FabG) (3OAACPR2)
   3-ketopimeloyl-ACP methyl ester + H+ + NADPH => 3-hydroxypimeloyl-ACP methyl ester + NADP+  (cytosol)
   Genes: 563193.3.peg.3260

9. 3-hydroxyacyl-ACP-dehydratase (FabZ) (3HACPR2)
   3-hydroxypimeloyl-ACP methyl ester => Enoylpimeloyl-ACP methyl ester + H2O  (cytosol)
   Genes: 563193.3.peg.3260

10. Enoyl-ACP-reductase (FabI) (EACPR2)
   Enoylpimeloyl-ACP methyl ester + H+ + NADPH => NADP+ + Pimeloyl-ACP methyl ester  (cytosol)
   Genes: 563193.3.peg.3260

11. Cleavage of ester from pimeloyl-ACP methyl ester (BioH) (PMACPME), EC 3.1.1.85
   H2O + Pimeloyl-ACP methyl ester => H+ + methanol + Pimeloyl-ACP  (cytosol)
   Genes: 563193.3.peg.3261

Genes: 563193.3.peg.3260, 0000000.0.peg.3520, 0000000.0.peg.250, 0000000.0.peg.251, 0000000.0.peg.4058, 0000000.0.peg.4059, 563193.3.peg.3261